# De Novo Triacylglycerol Biosynthesis TG(i-22:0/17:0/i-21:0) (PW150525)

Organism: Mus musculus
Category: Metabolic
Propagated by homology from PW042684

## Description
A triglyceride (TG, triacylglycerol, TAG, or triacylglyceride) is an ester derived from glycerol and three fatty acids. Triglycerides are the main constituents of body fat in humans and other animals, as well as vegetable fat. They are also present in the blood to enable the bidirectional transference of adipose fat and blood glucose from the liver, and are a major component of human skin oils. (Wikipedia) De novo biosynthesis of triglycerides is also known as the phosphatidic acid pathway, and it is mainly associated with the liver and adipose tissue. All membrane-localized enzymes are coloured dark green in the image. First, dihydroxyacetone phosphate (or glycerone phosphate) from glycolysis is used by the cytosolic enzyme glycerol-3-phosphate dehydrogenase [NAD(+)] to synthesize sn-glycerol 3-phosphate. Second, the mitochondrial outer membrane enzyme glycerol-3-phosphate acyltransferase esterifies an acyl-group to the sn-1 position of sn-glycerol 3-phosphate to form 1-acyl-sn-glycerol 3-phosphate (lysophosphatidic acid or LPA). The next three steps are localized to the endoplasmic reticulum membrane. The enzyme 1-acyl-sn-glycerol-3-phosphate acyltransferase converts LPA into phosphatidic acid (1,2-diacyl-sn-glycerol 3-phosphate) by esterifying an acyl-group to the sn-2 position of the glycerol backbone. Next, magnesium-dependent phosphatidate phosphatase catalyzes the conversion of phosphatidic acid into diacylglycerol. Last, the enzyme diacylglycerol O-acyltransferase synthesizes triacylglycerol from diacylglycerol and a fatty acyl-CoA.

## Proteins
Glycerol-3-phosphate dehydrogenase [NAD(+)], cytoplasmic (Gpd1, P13707)

## Metabolites
Coenzyme A; DG(i-22:0/17:0/0:0); Dihydroxyacetone phosphate; Glycerol 3-phosphate; Heptadecanoyl-CoA; Hydrogen Ion; Isodocosanoyl-CoA; Isoheneicosanoyl-CoA; LysoPA(i-22:0/0:0); NAD; NADH; PA(i-22:0/17:0); Phosphate; TG(i-22:0/17:0/i-21:0); Water

## Reactions among these elements
1. Dihydroxyacetone phosphate + NADH => Glycerol 3-phosphate + NAD; enzyme: Glycerol-3-phosphate dehydrogenase [NAD(+)], cytoplasmic (Gpd1)
2. Isodocosanoyl-CoA + Glycerol 3-phosphate => Coenzyme A + LysoPA(i-22:0/0:0); enzyme: Glycerol-3-phosphate acyltransferase (Gpam)
3. LysoPA(i-22:0/0:0) + Heptadecanoyl-CoA => Coenzyme A + PA(i-22:0/17:0); enzyme: 1-Acyl-sn-glycerol-3-phosphate acyltransferase (Agpat2)
4. PA(i-22:0/17:0) + Water => DG(i-22:0/17:0/0:0) + Phosphate; enzyme: Phosphatidate phosphatase (Lpin1)
5. DG(i-22:0/17:0/0:0) + Isoheneicosanoyl-CoA => TG(i-22:0/17:0/i-21:0) + Coenzyme A; enzyme: Diacylglycerol O-acyltransferase